Histidine metabolism in Bacillus cereus B4264
Subsystem of AGORA2 Bacillus cereus B4264, a genome-scale metabolic model of Bacillus cereus B4264, version 2.01. It holds 21 reactions and 36 genes.

reaction | equation | compartment | EC | gene rule | PMID
4-imidazolone-5-propanoate:oxygen oxidoreductase | Hydrogen peroxide + Hydantoin-5-propionate <=> 4-Imidazolone-5-propanoate + H2O + O2 | cytosol | - | WP_000940068.1 | -
Imidazolonepropionase | 4-Imidazolone-5-propanoate + H2O => N-Formimidoyl-L-glutamate + H+ | cytosol | 3.5.2.7 | (BCB4264_RS18485 or WP_000887538.1) or (WP_000711563.1 or BCB4264_RS00945) | -
formimidoylglutamase | N-Formimidoyl-L-glutamate + H2O + H+ => Formamide + L-glutamate | cytosol | 3.5.3.8 | BCB4264_RS18480 or BCB4264_RS01765 | -
Histidinol-phosphate aminotransferase (EC 2.6.1.9) | 2-Oxoglutarate + L-Histidinol phosphate <=> L-glutamate + 3-(Imidazol-4-yl)-2-oxopropyl phosphate | cytosol | 2.6.1.9 | 405532.5.1455_9.peg or 405532.5.2825_9.peg | -
Glutamate Formimidoyltransferase | N-Formimidoyl-L-glutamate + H+ + 5,6,7,8-Tetrahydrofolate => 5-Formiminotetrahydrofolate + L-glutamate | cytosol | 2.1.2.5, 4.3.1.4 | - | -
ATP phosphoribosyltransferase | ATP + 5-Phospho-alpha-D-ribose 1-diphosphate => Diphosphate + 1-(5-Phosphoribosyl)-ATP | cytosol | 2.4.2.17 | 405532.5.1343_2.peg or 405532.5.1344_1.peg | -
phosphoribosyl-ATP pyrophosphatase | H2O + 1-(5-Phosphoribosyl)-ATP => H+ + Diphosphate + 1-(5-Phosphoribosyl)-AMP | cytosol | 3.6.1.31 | 405532.5.1351_4.peg | -
phosphoribosyl-AMP cyclohydrolase | H2O + 1-(5-Phosphoribosyl)-AMP => 1-(5-Phosphoribosyl)-5-[(5-phosphoribosylamino)methylideneamino]imidazole-4-carboxamide | cytosol | 3.5.4.19 | 405532.5.1350_5.peg | -
1-(5-phosphoribosyl)-5-[(5-phosphoribosylamino)methylideneamino)imidazole-4-carboxamide isomerase | 1-(5-Phosphoribosyl)-5-[(5-phosphoribosylamino)methylideneamino]imidazole-4-carboxamide <=> 5-[(5-phospho-1-deoxyribulos-1-ylamino)methylideneamino]-1-(5-phosphoribosyl)imidazole-4-carboxamide | cytosol | 5.3.1.16 | 405532.5.1348_6.peg | -
Imidazole-glycerol-3-phosphate synthase | L-glutamine + 5-[(5-phospho-1-deoxyribulos-1-ylamino)methylideneamino]-1-(5-phosphoribosyl)imidazole-4-carboxamide => 5-Amino-1-(5-Phospho-D-ribosyl)imidazole-4-carboxamide + D-erythro-1-(Imidazol-4-yl)glycerol 3-phosphate + L-glutamate + H+ | cytosol | 2.4.2.- | 405532.5.1347_7.peg | -
imidazoleglycerol-phosphate dehydratase | D-erythro-1-(Imidazol-4-yl)glycerol 3-phosphate => H2O + 3-(Imidazol-4-yl)-2-oxopropyl phosphate | cytosol | 4.2.1.19 | 405532.5.1346_8.peg | -
histidinol-phosphatase | H2O + L-Histidinol phosphate => L-Histidinol + phosphate | cytosol | 3.1.3.15 | 405532.5.1352_11.peg or 405532.5.2083_14.peg | -
histidinol dehydrogenase | H2O + L-Histidinol + 2 NAD+ => 3 H+ + L-histidine + 2 NADH | cytosol | 1.1.1.23 | 405532.5.1345_15.peg | -
Formation of Methyl-Histidine | S-Adenosyl-L-methionine + L-histidine <=> 3-Methylhistidine + S-Adenosyl-L-homocysteine + H+ | cytosol | - | WP_000444381.1 or BCB4264_RS06260 | -
Histidase | L-histidine => Ammonium + Urocanate | cytosol | 4.3.1.3 | BCB4264_RS18495 or WP_000631872.1 | -
Urocanase | H2O + Urocanate => 4-Imidazolone-5-propanoate | cytosol | 4.2.1.49 | BCB4264_RS18490 or WP_000416944.1 | -
L-histidinol:NAD+ oxidoreductase | L-Histidinol + NAD+ <=> H+ + L-Histidinal + NADH | cytosol | - | (BCB4264_RS07235 or WP_000402934.1 or WP_000490301.1) or (BCB4264_RS07235 or WP_000490301.1 or WP_000402934.1) | -
L-histidinal:NAD+ oxidoreductase | H2O + L-Histidinal + NAD+ => 2 H+ + L-histidine + NADH | cytosol | - | (WP_000402934.1 or WP_000490301.1 or BCB4264_RS07235) or (WP_000402934.1 or WP_000490301.1 or BCB4264_RS07235) | -
Imidazole Acetaldeyde Dehydrogenase | H2O + imidazole-4-acetaldehyde + NAD+ => 2 H+ + imidazol-4-ylacetate + NADH | cytosol | 1.2.1.3 | WP_000028378.1 or WP_000080281.1 or BCB4264_RS18005 or WP_000716459.1 or WP_000920973.1 or BCB4264_RS06620 | -
iad[c] amidohydrolase | H2O + Indole-3-acetamide => indole-3-acetate + Ammonium | cytosol | 3.5.1.4 | BCB4264_RS20365 | -
N-Formyl-L-aspartate amidohydrolase | H2O + N-Formyl-L-aspartate <=> L-aspartate + Formate | cytosol | - | BCB4264_RS11050 | -